created_PA14 (Linelili/Creation_Pipeline): Glycerolipid metabolism
Organism: Pseudomonas aeruginosa UCBPP-PA14
90 reactions and 20 genes.

1. myristoyl-cardiolipin synthase
   2 Phosphatidylglycerol ditetradecanoyl <=> Glycerol + Myristoylcardiolipin (B. subtilis)  (cytosol)
   Genes: PA14_71220 or PA14_70110 or PA14_36690
   Note: *JAB 12/19/13 - fatty acid and lipid pathways from Burk mods, GPRs double checked by JAB

2. alcohol dehydrogenase (glycerol), EC 1.1.1.1, 1.1.1.2, 1.1.1.21, 1.1.1.72
   NAD + Glycerol <=> NADH + H+ + D-Glyceraldehyde  (cytosol)
   Genes: PA14_17400

3. anteisoheptadecanoyl-cardiolipin synthase
   2 Dianteisoheptadecanoylphosphatidylglycerol <=> Glycerol + Anteisoheptadecanoylcardiolipin (B. subtilis)  (cytosol)
   Genes: PA14_71220 or PA14_70110 or PA14_36690
   Note: *JAB 12/19/13 - fatty acid and lipid pathways from Burk mods, GPRs double checked by JAB

4. anteisopentadecanoyl-cardiolipin synthase
   2 Dianteisopentadecanoylphosphatidylglycerol <=> Glycerol + Anteisopentadecanoylcardiolipin (B. subtilis)  (cytosol)
   Genes: PA14_71220 or PA14_70110 or PA14_36690
   Note: *JAB 12/19/13 - fatty acid and lipid pathways from Burk mods, GPRs double checked by JAB

5. isoheptadecanoyl-cardiolipin synthase
   2 Diisoheptadecanoylphosphatidylglycerol <=> Glycerol + Isoheptadecanoylcardiolipin (B. subtilis)  (cytosol)
   Genes: PA14_71220 or PA14_70110 or PA14_36690
   Note: *JAB 12/19/13 - fatty acid and lipid pathways from Burk mods, GPRs double checked by JAB

6. isohexadecanoyl-cardiolipin synthase
   2 Diisohexadecanoylphosphatidylglycerol <=> Glycerol + Isohexadecanoylcardiolipin (B. subtilis)  (cytosol)
   Genes: PA14_71220 or PA14_70110 or PA14_36690
   Note: *JAB 12/19/13 - fatty acid and lipid pathways from Burk mods, GPRs double checked by JAB

7. isopentadecanoyl-cardiolipin synthase
   2 Diisopentadecanoylphosphatidylglycerol <=> Glycerol + Isopentadecanoylcardiolipin (B. subtilis)  (cytosol)
   Genes: PA14_71220 or PA14_70110 or PA14_36690
   Note: *JAB 12/19/13 - fatty acid and lipid pathways from Burk mods, GPRs double checked by JAB

8. isotetradecanoyl-cardiolipin synthase
   2 Diisotetradecanoylphosphatidylglycerol <=> Glycerol + Isotetradecanoylcardiolipin (B. subtilis)  (cytosol)
   Genes: PA14_71220 or PA14_70110 or PA14_36690
   Note: *JAB 12/19/13 - fatty acid and lipid pathways from Burk mods, GPRs double checked by JAB

9. palmitoyl-cardiolipin synthase
   2 Phosphatidylglycerol dihexadecanoyl <=> Glycerol + Palmitoylcardiolipin (B. subtilis)  (cytosol)
   Genes: PA14_71220 or PA14_70110 or PA14_36690
   Note: *JAB 12/19/13 - fatty acid and lipid pathways from Burk mods, GPRs double checked by JAB

10. stearoyl-cardiolipin synthase
   2 Phosphatidylglycerol dioctadecanoyl <=> Glycerol + Stearoylcardiolipin (B. subtilis)  (cytosol)
   Genes: PA14_71220 or PA14_70110 or PA14_36690
   Note: *JAB 12/19/13 - fatty acid and lipid pathways from Burk mods, GPRs double checked by JAB

11. glycerol kinase, EC 2.7.1.30
   ATP + Glycerol <=> ADP + Glycerol-3-phosphate  (cytosol)
   Genes: PA14_17960 or PA14_18010 or PA14_45190

12. 1,2-diacyl-sn-glycerol 3-phosphate synthesis
   0.5 Glycerol-3-phosphate + 0.13 Hexadecenoyl-ACP + 0.03 Octadecanoyl-ACP + 0.33 Palmitoyl-ACP + 0.51 trans-octadec-2-enoyl-[acyl-carrier protein] <=> 0.01 1,2-diacyl-sn-glycerol 3-phosphate + ACP  (cytosol)
   Genes: PA14_00060 and PA14_16860

13. diacylglycerol kinase, EC 2.7.1.107
   ATP + 1,2-Diacyl-sn-glycerol <=> ADP + 1,2-diacyl-sn-glycerol 3-phosphate  (cytosol)
   Genes: PA14_17675

14. glycerol-3-phosphate acyltransferase (C16:1), EC 2.3.1.15
   Glycerol-3-phosphate + Hexadecenoyl-ACP => ACP + 1-hexadec-9-enoyl-sn-glycerol 3-phosphate  (cytosol)
   Genes: PA14_07580 and PA14_25640
   Note: *JAB 12/12/13 - req. for cpd15532[c] synthesis, direct translation from Burk for lipid pathway GPRs, needs curation based on literature, originally ((BCAL2770 - 3e-22, PlsY and BCAL2879 - 3e-71, PlsX) or (BCAL0991 - 3e-71, PlsX and BCAL2770 - 3e-22, PlsY))

15. 1-hexadec-7-enoyl-sn-glycerol 3-phosphate O-acyltransferase (n-C16:1), EC 2.3.1.51
   Hexadecenoyl-ACP + 1-hexadec-9-enoyl-sn-glycerol 3-phosphate => ACP + 1,2-dihexadec-9-enoyl-sn-glycerol 3-phosphate  (cytosol)
   Genes: PA14_00060 or PA14_56570 or PA14_31750
   Note: *JAB 12/12/13 - req. for cpd15532[c] synthesis, direct translation from Burk for lipid pathway GPRs, needs curation based on literature, originally ((BCAL0901 - 1e-56) or (BCAL3137 - 9e-30) or (BCAL1384 - 3e-38))

16. CDP-diacylglycerol synthetase (n-C16:1), EC 2.7.7.41
   CTP + 1,2-dihexadec-9-enoyl-sn-glycerol 3-phosphate <=> PPi + CDP-1,2-dihexadec-9-enoylglycerol  (cytosol)
   Genes: PA14_17120 or PA14_31760
   Note: *JAB 12/12/13 - req. for cpd15532[c] synthesis, direct translation from Burk for lipid pathway GPRs, needs curation based on literature, originally ((BCAL2086 - 3e-24, annotated as cdsA) or (BCAL1383 - 8e-79))

17. diacylglycerol kinase (n-C16:1), EC 2.7.1.107
   ATP + 1,2-Diacyl-sn-glycerol dihexadec-9-enoyl <=> ADP + 1,2-dihexadec-9-enoyl-sn-glycerol 3-phosphate  (cytosol)
   Genes: PA14_17675
   Note: *JAB 12/19/13 - fatty acid and lipid pathways from Burk mods, GPRs double checked by JAB

18. glycerol-3-phosphate acyltransferase (C18:1), EC 2.3.1.15
   Glycerol-3-phosphate + Octadecenoyl-ACP => ACP + 1-octadec-11-enoyl-sn-glycerol 3-phosphate  (cytosol)
   Genes: PA14_07580 and PA14_25640
   Note: *JAB 12/13/13 - req. for cpd15534[c] synthesis, direct translation from Burk for lipid pathway GPRs, needs curation based on literature, originally ((BCAL2770 - 3e-22, PlsY and BCAL2879 - 3e-71, PlsX) or (BCAL0991 - 3e-71, PlsX and BCAL2770 - 3e-22, PlsY))

19. 1-octadec-7-enoyl-sn-glycerol 3-phosphate O-acyltransferase (n-C18:1), EC 2.3.1.51
   Octadecenoyl-ACP + 1-octadec-11-enoyl-sn-glycerol 3-phosphate => ACP + 1,2-dioctadec-11-enoyl-sn-glycerol 3-phosphate  (cytosol)
   Genes: PA14_00060 or PA14_56570 or PA14_31750
   Note: *JAB 12/13/13 - req. for cpd15534[c] synthesis, direct translation from Burk for lipid pathway GPRs, needs curation based on literature, originally ((BCAL0901 - 1e-56) or (BCAL3137 - 9e-30) or (BCAL1384 - 3e-38))

20. CDP-diacylglycerol synthetase (n-C18:1), EC 2.7.7.41
   CTP + 1,2-dioctadec-11-enoyl-sn-glycerol 3-phosphate <=> PPi + CDP-1,2-dioctadec-11-enoylglycerol  (cytosol)
   Genes: PA14_17120 or PA14_31760
   Note: *JAB 12/13/13 - req. for cpd15534[c] synthesis, direct translation from Burk for lipid pathway GPRs, needs curation based on literature, originally ((BCAL2086 - 3e-24, annotated as cdsA) or (BCAL1383 - 8e-79))

21. diacylglycerol kinase (n-C18:1), EC 2.7.1.107
   ATP + 1,2-Diacyl-sn-glycerol dioctadec-11-enoyl <=> ADP + 1,2-dioctadec-11-enoyl-sn-glycerol 3-phosphate  (cytosol)
   Genes: PA14_17675
   Note: *JAB 12/19/13 - fatty acid and lipid pathways from Burk mods, GPRs double checked by JAB

22. anteisoheptadecanoyl-CDPdiacylglycerol:sn-glycerol-3-phosphate 3-phosphatidyltransferase, EC 2.7.8.5
   Glycerol-3-phosphate + CDP-1,2-dianteisoheptadecanoylglycerol <=> CMP + Dianteisoheptadecanoylphosphatidylglycerophosphate  (cytosol)
   Genes: PA14_30670
   Note: *JAB 12/19/13 - fatty acid and lipid pathways from Burk mods, GPRs double checked by JAB

23. anteisoheptadecanoyl-Phosphatidylglycerophosphate phosphohydrolase, EC 3.1.3.27
   H2O + Dianteisoheptadecanoylphosphatidylglycerophosphate => Phosphate + H+ + Dianteisoheptadecanoylphosphatidylglycerol  (cytosol)
   Genes: PA14_11470
   Note: *JAB 12/19/13 - fatty acid and lipid pathways from Burk mods, GPRs double checked by JAB

24. anteisopentadecanoyl-CDPdiacylglycerol:sn-glycerol-3-phosphate 3-phosphatidyltransferase, EC 2.7.8.5
   Glycerol-3-phosphate + CDP-1,2-dianteisopentadecanoylglycerol <=> CMP + Dianteisopentadecanoylphosphatidylglycerophosphate  (cytosol)
   Genes: PA14_30670
   Note: *JAB 12/19/13 - fatty acid and lipid pathways from Burk mods, GPRs double checked by JAB

25. anteisopentadecanoyl-Phosphatidylglycerophosphate phosphohydrolase, EC 3.1.3.27
   H2O + Dianteisopentadecanoylphosphatidylglycerophosphate => Phosphate + H+ + Dianteisopentadecanoylphosphatidylglycerol  (cytosol)
   Genes: PA14_11470
   Note: *JAB 12/19/13 - fatty acid and lipid pathways from Burk mods, GPRs double checked by JAB

26. isoheptadecanoyl-CDPdiacylglycerol:sn-glycerol-3-phosphate 3-phosphatidyltransferase, EC 2.7.8.5
   Glycerol-3-phosphate + CDP-1,2-diisoheptadecanoylglycerol <=> CMP + Diisoheptadecanoylphosphatidylglycerophosphate  (cytosol)
   Genes: PA14_30670
   Note: *JAB 12/19/13 - fatty acid and lipid pathways from Burk mods, GPRs double checked by JAB

27. isoheptadecanoyl-Phosphatidylglycerophosphate phosphohydrolase, EC 3.1.3.27
   H2O + Diisoheptadecanoylphosphatidylglycerophosphate => Phosphate + H+ + Diisoheptadecanoylphosphatidylglycerol  (cytosol)
   Genes: PA14_11470
   Note: *JAB 12/19/13 - fatty acid and lipid pathways from Burk mods, GPRs double checked by JAB

28. isohexadecanoyl-CDPdiacylglycerol:sn-glycerol-3-phosphate 3-phosphatidyltransferase, EC 2.7.8.5
   Glycerol-3-phosphate + CDP-1,2-diisohexadecanoylglycerol <=> CMP + Diisohexadecanoylphosphatidylglycerophosphate  (cytosol)
   Genes: PA14_30670
   Note: *JAB 12/19/13 - fatty acid and lipid pathways from Burk mods, GPRs double checked by JAB

29. isohexadecanoyl-Phosphatidylglycerophosphate phosphohydrolase, EC 3.1.3.27
   H2O + Diisohexadecanoylphosphatidylglycerophosphate => Phosphate + H+ + Diisohexadecanoylphosphatidylglycerol  (cytosol)
   Genes: PA14_11470
   Note: *JAB 12/19/13 - fatty acid and lipid pathways from Burk mods, GPRs double checked by JAB

30. isopentadecanoyl-CDPdiacylglycerol:sn-glycerol-3-phosphate 3-phosphatidyltransferase, EC 2.7.8.5
   Glycerol-3-phosphate + CDP-1,2-diisopentadecanoylglycerol <=> CMP + Diisopentadecanoylphosphatidylglycerophosphate  (cytosol)
   Genes: PA14_30670
   Note: *JAB 12/19/13 - fatty acid and lipid pathways from Burk mods, GPRs double checked by JAB

31. isopentadecanoyl-Phosphatidylglycerophosphate phosphohydrolase, EC 3.1.3.27
   H2O + Diisopentadecanoylphosphatidylglycerophosphate => Phosphate + H+ + Diisopentadecanoylphosphatidylglycerol  (cytosol)
   Genes: PA14_11470
   Note: *JAB 12/19/13 - fatty acid and lipid pathways from Burk mods, GPRs double checked by JAB

32. isotetradecanoyl-CDPdiacylglycerol:sn-glycerol-3-phosphate 3-phosphatidyltransferase, EC 2.7.8.5
   Glycerol-3-phosphate + CDP-1,2-diisotetradecanoylglycerol <=> CMP + Diisotetradecanoylphosphatidylglycerophosphate  (cytosol)
   Genes: PA14_30670
   Note: *JAB 12/19/13 - fatty acid and lipid pathways from Burk mods, GPRs double checked by JAB

33. isotetradecanoyl-Phosphatidylglycerophosphate phosphohydrolase, EC 3.1.3.27
   H2O + Diisotetradecanoylphosphatidylglycerophosphate => Phosphate + H+ + Diisotetradecanoylphosphatidylglycerol  (cytosol)
   Genes: PA14_11470
   Note: *JAB 12/19/13 - fatty acid and lipid pathways from Burk mods, GPRs double checked by JAB

34. anteisoheptadecanoyl-glycerol-3-phosphate O-acyltransferase, EC 2.3.1.15
   Glycerol-3-phosphate + fa12coa => CoA + 1-anteisoheptadecanoyl-sn-glycerol 3-phosphate  (cytosol)
   Genes: PA14_16860 or PA14_07580
   Note: *JAB 12/19/13 - fatty acid and lipid pathways from Burk mods, GPRs double checked by JAB

35. anteisoheptadecanoyl-1-acylglycerol-3-phosphate O-acyltransferase, EC 2.3.1.51
   fa12coa + 1-anteisoheptadecanoyl-sn-glycerol 3-phosphate => CoA + 1,2-dianteisoheptadecanoyl-sn-glycerol 3-phosphate  (cytosol)
   Genes: PA14_00060 or PA14_56570 or PA14_31750
   Note: *JAB 12/19/13 - fatty acid and lipid pathways from Burk mods, GPRs double checked by JAB

36. anteisoheptadecanoyl-phosphatidate cytidylyltransferase, EC 2.7.7.41
   CTP + 1,2-dianteisoheptadecanoyl-sn-glycerol 3-phosphate <=> PPi + CDP-1,2-dianteisoheptadecanoylglycerol  (cytosol)
   Genes: PA14_17120 or PA14_31760
   Note: *JAB 12/19/13 - fatty acid and lipid pathways from Burk mods, GPRs double checked by JAB

37. anteisoheptadecanoyl-CDPdiacylglycerol-serine O-phosphatidyltransferase, EC 2.7.8.8
   L-Serine + CDP-1,2-dianteisoheptadecanoylglycerol => CMP + H+ + Dianteisoheptadecanoylphosphatidylserine  (cytosol)
   Genes: PA14_62120
   Note: *JAB 12/19/13 - fatty acid and lipid pathways from Burk mods, GPRs double checked by JAB

38. anteisoheptadecanoyl-Diacylglycerol kinase, EC 2.7.1.107
   ATP + 1,2-Dianteisoheptadecanoyl-sn-glycerol <=> ADP + 1,2-dianteisoheptadecanoyl-sn-glycerol 3-phosphate  (cytosol)
   Genes: PA14_17675
   Note: *JAB 12/19/13 from iBsu1103: Bsu2527, Bsu gene mappings are wrong (peg to locus tag is offset somewhere, but gene identifiers and start sequence location seems to match)

39. anteisopentadecanoyl-glycerol-3-phosphate O-acyltransferase, EC 2.3.1.15
   Glycerol-3-phosphate + fa4coa => CoA + 1-anteisopentadecanoyl-sn-glycerol 3-phosphate  (cytosol)
   Genes: PA14_16860 or PA14_07580
   Note: *JAB 12/19/13 - fatty acid and lipid pathways from Burk mods, GPRs double checked by JAB

40. anteisopentadecanoyl-1-acylglycerol-3-phosphate O-acyltransferase, EC 2.3.1.51
   fa4coa + 1-anteisopentadecanoyl-sn-glycerol 3-phosphate => CoA + 1,2-dianteisopentadecanoyl-sn-glycerol 3-phosphate  (cytosol)
   Genes: PA14_00060 or PA14_56570 or PA14_31750
   Note: *JAB 12/19/13 - fatty acid and lipid pathways from Burk mods, GPRs double checked by JAB

41. anteisopentadecanoyl-phosphatidate cytidylyltransferase, EC 2.7.7.41
   CTP + 1,2-dianteisopentadecanoyl-sn-glycerol 3-phosphate <=> PPi + CDP-1,2-dianteisopentadecanoylglycerol  (cytosol)
   Genes: PA14_17120 or PA14_31760
   Note: *JAB 12/19/13 - fatty acid and lipid pathways from Burk mods, GPRs double checked by JAB

42. anteisopentadecanoyl-CDPdiacylglycerol-serine O-phosphatidyltransferase, EC 2.7.8.8
   L-Serine + CDP-1,2-dianteisopentadecanoylglycerol => CMP + H+ + Dianteisopentadecanoylphosphatidylserine  (cytosol)
   Genes: PA14_62120
   Note: *JAB 12/19/13 - fatty acid and lipid pathways from Burk mods, GPRs double checked by JAB

43. anteisopentadecanoyl-Diacylglycerol kinase, EC 2.7.1.107
   ATP + 1,2-Dianteisopentadecanoyl-sn-glycerol <=> ADP + 1,2-dianteisopentadecanoyl-sn-glycerol 3-phosphate  (cytosol)
   Genes: PA14_17675
   Note: *JAB 12/19/13 from iBsu1103: Bsu2527, Bsu gene mappings are wrong (peg to locus tag is offset somewhere, but gene identifiers and start sequence location seems to match)

44. glycerol-3-phosphate acyltransferase (C12:0), EC 2.3.1.15
   Glycerol-3-phosphate + Dodecanoyl-ACP => ACP + 1-dodecanoyl-sn-glycerol 3-phosphate  (cytosol)
   Genes: PA14_16860 or PA14_07580
   Note: *JAB 12/19/13 - fatty acid and lipid pathways from Burk mods, GPRs double checked by JAB

45. 1-tetradecanoyl-sn-glycerol 3-phosphate O-acyltransferase (n-C12:0), EC 2.3.1.51
   Dodecanoyl-ACP + 1-dodecanoyl-sn-glycerol 3-phosphate => ACP + 1,2-didodecanoyl-sn-glycerol 3-phosphate  (cytosol)
   Genes: PA14_00060 or PA14_56570 or PA14_31750
   Note: *JAB 12/19/13 - fatty acid and lipid pathways from Burk mods, GPRs double checked by JAB

46. CDP-diacylglycerol synthetase (n-C12:0), EC 2.7.7.41
   CTP + 1,2-didodecanoyl-sn-glycerol 3-phosphate <=> PPi + CDP-1,2-didodecanoylglycerol  (cytosol)
   Genes: PA14_17120 or PA14_31760
   Note: *JAB 12/19/13 - fatty acid and lipid pathways from Burk mods, GPRs double checked by JAB

47. diacylglycerol kinase (n-C12:0), EC 2.7.1.107
   ATP + 1,2-Diacyl-sn-glycerol didodecanoyl <=> ADP + 1,2-didodecanoyl-sn-glycerol 3-phosphate  (cytosol)
   Genes: PA14_17675
   Note: *JAB 12/19/13 - fatty acid and lipid pathways from Burk mods, GPRs double checked by JAB

48. glycerol-3-phosphate acyltransferase (C14:0), EC 2.3.1.15
   Glycerol-3-phosphate + Myristoyl-ACP => ACP + 1-tetradecanoyl-sn-glycerol 3-phosphate  (cytosol)
   Genes: PA14_16860 or PA14_07580
   Note: *JAB 12/19/13 - fatty acid and lipid pathways from Burk mods, GPRs double checked by JAB

49. 1-tetradecanoyl-sn-glycerol 3-phosphate O-acyltransferase (n-C14:0), EC 2.3.1.51
   Myristoyl-ACP + 1-tetradecanoyl-sn-glycerol 3-phosphate => ACP + 1,2-ditetradecanoyl-sn-glycerol 3-phosphate  (cytosol)
   Genes: PA14_00060 or PA14_56570 or PA14_31750
   Note: *JAB 12/19/13 - fatty acid and lipid pathways from Burk mods, GPRs double checked by JAB

50. CDP-diacylglycerol synthetase (n-C14:0), EC 2.7.7.41
   CTP + 1,2-ditetradecanoyl-sn-glycerol 3-phosphate <=> PPi + CDP-1,2-ditetradecanoylglycerol  (cytosol)
   Genes: PA14_17120 or PA14_31760
   Note: *JAB 12/19/13 - fatty acid and lipid pathways from Burk mods, GPRs double checked by JAB

51. diacylglycerol kinase (n-C14:0), EC 2.7.1.107
   ATP + 1,2-Diacyl-sn-glycerol ditetradecanoyl <=> ADP + 1,2-ditetradecanoyl-sn-glycerol 3-phosphate  (cytosol)
   Genes: PA14_17675
   Note: *JAB 12/19/13 - fatty acid and lipid pathways from Burk mods, GPRs double checked by JAB

52. myristoyl-1-acylglycerol-3-phosphate O-acyltransferase, EC 2.3.1.51
   Myristoyl-CoA + 1-tetradecanoyl-sn-glycerol 3-phosphate => CoA + 1,2-ditetradecanoyl-sn-glycerol 3-phosphate  (cytosol)
   Genes: PA14_00060 or PA14_56570 or PA14_31750
   Note: *JAB 12/19/13 - fatty acid and lipid pathways from Burk mods, GPRs double checked by JAB

53. glycerol-3-phosphate acyltransferase (C14:1), EC 2.3.1.15
   Glycerol-3-phosphate + Tetradecenoyl-ACP => ACP + 1-tetradec-7-enoyl-sn-glycerol 3-phosphate  (cytosol)
   Genes: PA14_16860 or PA14_07580
   Note: *JAB 12/19/13 - fatty acid and lipid pathways from Burk mods, GPRs double checked by JAB

54. 1-tetradec-7-enoyl-sn-glycerol 3-phosphate O-acyltransferase (n-C14:1), EC 2.3.1.51
   Tetradecenoyl-ACP + 1-tetradec-7-enoyl-sn-glycerol 3-phosphate => ACP + 1,2-ditetradec-7-enoyl-sn-glycerol 3-phosphate  (cytosol)
   Genes: PA14_00060 or PA14_56570 or PA14_31750
   Note: *JAB 12/19/13 - fatty acid and lipid pathways from Burk mods, GPRs double checked by JAB

55. CDP-diacylglycerol synthetase (n-C14:1), EC 2.7.7.41
   CTP + 1,2-ditetradec-7-enoyl-sn-glycerol 3-phosphate <=> PPi + CDP-1,2-ditetradec-7-enoylglycerol  (cytosol)
   Genes: PA14_17120 or PA14_31760
   Note: *JAB 12/19/13 - fatty acid and lipid pathways from Burk mods, GPRs double checked by JAB

56. diacylglycerol kinase (n-C14:1), EC 2.7.1.107
   ATP + 1,2-Diacyl-sn-glycerol ditetradec-7-enoyl <=> ADP + 1,2-ditetradec-7-enoyl-sn-glycerol 3-phosphate  (cytosol)
   Genes: PA14_17675
   Note: *JAB 12/19/13 - fatty acid and lipid pathways from Burk mods, GPRs double checked by JAB

57. glycerol-3-phosphate acyltransferase (C16:0), EC 2.3.1.15
   Glycerol-3-phosphate + Palmitoyl-ACP => ACP + 1-hexadecanoyl-sn-glycerol 3-phosphate  (cytosol)
   Genes: PA14_16860 or PA14_07580
   Note: *JAB 12/19/13 - fatty acid and lipid pathways from Burk mods, GPRs double checked by JAB

58. 1-hexadecanoyl-sn-glycerol 3-phosphate O-acyltransferase (n-C16:0), EC 2.3.1.51
   Palmitoyl-ACP + 1-hexadecanoyl-sn-glycerol 3-phosphate => ACP + 1,2-dihexadecanoyl-sn-glycerol 3-phosphate  (cytosol)
   Genes: PA14_00060 or PA14_56570 or PA14_31750
   Note: *JAB 12/19/13 - fatty acid and lipid pathways from Burk mods, GPRs double checked by JAB

59. CDP-diacylglycerol synthetase (n-C16:0), EC 2.7.7.41
   CTP + 1,2-dihexadecanoyl-sn-glycerol 3-phosphate <=> PPi + CDP-1,2-dihexadecanoylglycerol  (cytosol)
   Genes: PA14_17120
   Note: *ASB 02/18/15 - PA2536 was removed from the GPR. PA2536 is a probable gene but may not be functional. PA3651 is essential in vitro. For these reasons, we removed PA2536 from the GPR // JAB 12/12/13 - req. for cpd15531[c] synthesis, direct translation from Burk for lipid pathway GPRs, needs curation based on literature, originally ((BCAL2086 - 3e-24, but annotated as cdsA) or (BCAL1383 - 8e-79))

60. diacylglycerol kinase (n-C16:0), EC 2.7.1.107
   ATP + 1,2-Diacyl-sn-glycerol dihexadecanoyl <=> ADP + 1,2-dihexadecanoyl-sn-glycerol 3-phosphate  (cytosol)
   Genes: PA14_17675
   Note: *JAB 12/19/13 - fatty acid and lipid pathways from Burk mods, GPRs double checked by JAB

61. palmitoyl-1-acylglycerol-3-phosphate O-acyltransferase, EC 2.3.1.51
   Palmitoyl-CoA + 1-hexadecanoyl-sn-glycerol 3-phosphate => CoA + 1,2-dihexadecanoyl-sn-glycerol 3-phosphate  (cytosol)
   Genes: PA14_00060 or PA14_56570 or PA14_31750
   Note: *JAB 12/19/13 - fatty acid and lipid pathways from Burk mods, GPRs double checked by JAB

62. glycerol-3-phosphate acyltransferase (C18:0), EC 2.3.1.15
   Glycerol-3-phosphate + Octadecanoyl-ACP => ACP + 1-octadecanoyl-sn-glycerol 3-phosphate  (cytosol)
   Genes: PA14_16860 or PA14_07580
   Note: *JAB 12/19/13 - fatty acid and lipid pathways from Burk mods, GPRs double checked by JAB

63. 1-octadecanoyl-sn-glycerol 3-phosphate O-acyltransferase (n-C18:0), EC 2.3.1.51
   Octadecanoyl-ACP + 1-octadecanoyl-sn-glycerol 3-phosphate => ACP + 1,2-dioctadecanoyl-sn-glycerol 3-phosphate  (cytosol)
   Genes: PA14_00060 or PA14_56570 or PA14_31750
   Note: *JAB 12/19/13 - fatty acid and lipid pathways from Burk mods, GPRs double checked by JAB

64. CDP-diacylglycerol synthetase (n-C18:0), EC 2.7.7.41
   CTP + 1,2-dioctadecanoyl-sn-glycerol 3-phosphate <=> PPi + CDP-1,2-dioctadecanoylglycerol  (cytosol)
   Genes: PA14_17120 or PA14_31760
   Note: *JAB 12/19/13 - fatty acid and lipid pathways from Burk mods, GPRs double checked by JAB

65. diacylglycerol kinase (n-C18:0), EC 2.7.1.107
   ATP + 1,2-Diacyl-sn-glycerol dioctadecanoyl <=> ADP + 1,2-dioctadecanoyl-sn-glycerol 3-phosphate  (cytosol)
   Genes: PA14_17675
   Note: *JAB 12/19/13 - fatty acid and lipid pathways from Burk mods, GPRs double checked by JAB

66. stearoyl-1-acylglycerol-3-phosphate O-acyltransferase, EC 2.3.1.51
   strcoa + 1-octadecanoyl-sn-glycerol 3-phosphate => CoA + 1,2-dioctadecanoyl-sn-glycerol 3-phosphate  (cytosol)
   Genes: PA14_00060 or PA14_56570 or PA14_31750
   Note: *JAB 12/19/13 - fatty acid and lipid pathways from Burk mods, GPRs double checked by JAB

67. isoheptadecanoyl-glycerol-3-phosphate O-acyltransferase, EC 2.3.1.15
   Glycerol-3-phosphate + fa11coa => CoA + 1-isoheptadecanoyl-sn-glycerol 3-phosphate  (cytosol)
   Genes: PA14_16860 or PA14_07580
   Note: *JAB 12/19/13 - fatty acid and lipid pathways from Burk mods, GPRs double checked by JAB

68. isoheptadecanoyl-1-acylglycerol-3-phosphate O-acyltransferase, EC 2.3.1.51
   fa11coa + 1-isoheptadecanoyl-sn-glycerol 3-phosphate => CoA + 1,2-diisoheptadecanoyl-sn-glycerol 3-phosphate  (cytosol)
   Genes: PA14_00060 or PA14_56570 or PA14_31750
   Note: *JAB 12/19/13 - fatty acid and lipid pathways from Burk mods, GPRs double checked by JAB

69. isoheptadecanoyl-phosphatidate cytidylyltransferase, EC 2.7.7.41
   CTP + 1,2-diisoheptadecanoyl-sn-glycerol 3-phosphate <=> PPi + CDP-1,2-diisoheptadecanoylglycerol  (cytosol)
   Genes: PA14_17120 or PA14_31760
   Note: *JAB 12/19/13 - fatty acid and lipid pathways from Burk mods, GPRs double checked by JAB

70. isoheptadecanoyl-CDPdiacylglycerol-serine O-phosphatidyltransferase, EC 2.7.8.8
   L-Serine + CDP-1,2-diisoheptadecanoylglycerol => CMP + H+ + Diisoheptadecanoylphosphatidylserine  (cytosol)
   Genes: PA14_62120
   Note: *JAB 12/19/13 - fatty acid and lipid pathways from Burk mods, GPRs double checked by JAB

71. isoheptadecanoyl-Diacylglycerol kinase, EC 2.7.1.107
   ATP + 1,2-Diisoheptadecanoyl-sn-glycerol <=> ADP + 1,2-diisoheptadecanoyl-sn-glycerol 3-phosphate  (cytosol)
   Genes: PA14_17675
   Note: *JAB 12/19/13 from iBsu1103: Bsu2527, Bsu gene mappings are wrong (peg to locus tag is offset somewhere, but gene identifiers and start sequence location seems to match)

72. isohexadecanoyl-glycerol-3-phosphate O-acyltransferase, EC 2.3.1.15
   Glycerol-3-phosphate + fa6coa => CoA + 1-isohexadecanoyl-sn-glycerol 3-phosphate  (cytosol)
   Genes: PA14_16860 or PA14_07580
   Note: *JAB 12/19/13 - fatty acid and lipid pathways from Burk mods, GPRs double checked by JAB

73. isohexadecanoyl-1-acylglycerol-3-phosphate O-acyltransferase, EC 2.3.1.51
   fa6coa + 1-isohexadecanoyl-sn-glycerol 3-phosphate => CoA + 1,2-diisohexadecanoyl-sn-glycerol 3-phosphate  (cytosol)
   Genes: PA14_00060 or PA14_56570 or PA14_31750
   Note: *JAB 12/19/13 - fatty acid and lipid pathways from Burk mods, GPRs double checked by JAB

74. isohexadecanoyl-phosphatidate cytidylyltransferase, EC 2.7.7.41
   CTP + 1,2-diisohexadecanoyl-sn-glycerol 3-phosphate <=> PPi + CDP-1,2-diisohexadecanoylglycerol  (cytosol)
   Genes: PA14_17120 or PA14_31760
   Note: *JAB 12/19/13 - fatty acid and lipid pathways from Burk mods, GPRs double checked by JAB

75. isohexadecanoyl-CDPdiacylglycerol-serine O-phosphatidyltransferase, EC 2.7.8.8
   L-Serine + CDP-1,2-diisohexadecanoylglycerol => CMP + H+ + Diisohexadecanoylphosphatidylserine  (cytosol)
   Genes: PA14_62120
   Note: *JAB 12/19/13 - fatty acid and lipid pathways from Burk mods, GPRs double checked by JAB

76. isohexadecanoyl-Diacylglycerol kinase, EC 2.7.1.107
   ATP + 1,2-Diisohexadecanoyl-sn-glycerol <=> ADP + 1,2-diisohexadecanoyl-sn-glycerol 3-phosphate  (cytosol)
   Genes: PA14_17675
   Note: *JAB 12/19/13 from iBsu1103: Bsu2527, Bsu gene mappings are wrong (peg to locus tag is offset somewhere, but gene identifiers and start sequence location seems to match)

77. isopentadecanoyl-glycerol-3-phosphate O-acyltransferase, EC 2.3.1.15
   Glycerol-3-phosphate + fa3coa => CoA + 1-isopentadecanoyl-sn-glycerol 3-phosphate  (cytosol)
   Genes: PA14_16860 or PA14_07580
   Note: *JAB 12/19/13 - fatty acid and lipid pathways from Burk mods, GPRs double checked by JAB

78. isopentadecanoyl-1-acylglycerol-3-phosphate O-acyltransferase, EC 2.3.1.51
   fa3coa + 1-isopentadecanoyl-sn-glycerol 3-phosphate => CoA + 1,2-diisopentadecanoyl-sn-glycerol 3-phosphate  (cytosol)
   Genes: PA14_00060 or PA14_56570 or PA14_31750
   Note: *JAB 12/19/13 - fatty acid and lipid pathways from Burk mods, GPRs double checked by JAB

79. isopentadecanoyl-phosphatidate cytidylyltransferase, EC 2.7.7.41
   CTP + 1,2-diisopentadecanoyl-sn-glycerol 3-phosphate <=> PPi + CDP-1,2-diisopentadecanoylglycerol  (cytosol)
   Genes: PA14_17120 or PA14_31760
   Note: *JAB 12/19/13 - fatty acid and lipid pathways from Burk mods, GPRs double checked by JAB

80. isopentadecanoyl-CDPdiacylglycerol-serine O-phosphatidyltransferase, EC 2.7.8.8
   L-Serine + CDP-1,2-diisopentadecanoylglycerol => CMP + H+ + Diisopentadecanoylphosphatidylserine  (cytosol)
   Genes: PA14_62120
   Note: *JAB 12/19/13 - fatty acid and lipid pathways from Burk mods, GPRs double checked by JAB

81. isopentadecanoyl-Diacylglycerol kinase, EC 2.7.1.107
   ATP + 1,2-Diisopentadecanoyl-sn-glycerol <=> ADP + 1,2-diisopentadecanoyl-sn-glycerol 3-phosphate  (cytosol)
   Genes: PA14_17675
   Note: *JAB 12/19/13 from iBsu1103: Bsu2527, Bsu gene mappings are wrong (peg to locus tag is offset somewhere, but gene identifiers and start sequence location seems to match)

82. isotetradecanoyl-glycerol-3-phosphate O-acyltransferase, EC 2.3.1.15
   Glycerol-3-phosphate + fa1coa => CoA + 1-isotetradecanoyl-sn-glycerol 3-phosphate  (cytosol)
   Genes: PA14_16860 or PA14_07580
   Note: *JAB 12/19/13 - fatty acid and lipid pathways from Burk mods, GPRs double checked by JAB

83. isotetradecanoyl-1-acylglycerol-3-phosphate O-acyltransferase, EC 2.3.1.51
   fa1coa + 1-isotetradecanoyl-sn-glycerol 3-phosphate => CoA + 1,2-diisotetradecanoyl-sn-glycerol 3-phosphate  (cytosol)
   Genes: PA14_00060 or PA14_56570 or PA14_31750
   Note: *JAB 12/19/13 - fatty acid and lipid pathways from Burk mods, GPRs double checked by JAB

84. isotetradecanoyl-phosphatidate cytidylyltransferase, EC 2.7.7.41
   CTP + 1,2-diisotetradecanoyl-sn-glycerol 3-phosphate <=> PPi + CDP-1,2-diisotetradecanoylglycerol  (cytosol)
   Genes: PA14_17120 or PA14_31760
   Note: *JAB 12/19/13 - fatty acid and lipid pathways from Burk mods, GPRs double checked by JAB

85. isotetradecanoyl-CDPdiacylglycerol-serine O-phosphatidyltransferase, EC 2.7.8.8
   L-Serine + CDP-1,2-diisotetradecanoylglycerol => CMP + H+ + Diisotetradecanoylphosphatidylserine  (cytosol)
   Genes: PA14_62120
   Note: *JAB 12/19/13 - fatty acid and lipid pathways from Burk mods, GPRs double checked by JAB

86. isotetradecanoyl-Diacylglycerol kinase, EC 2.7.1.107
   ATP + 1,2-Diisotetradecanoyl-sn-glycerol <=> ADP + 1,2-diisotetradecanoyl-sn-glycerol 3-phosphate  (cytosol)
   Genes: PA14_17675
   Note: *JAB 12/19/13 from iBsu1103: Bsu2527, Bsu gene mappings are wrong (peg to locus tag is offset somewhere, but gene identifiers and start sequence location seems to match)

87. myristoyl-glycerol-3-phosphate O-acyltransferase, EC 2.3.1.15
   Glycerol-3-phosphate + Myristoyl-CoA => CoA + 1-tetradecanoyl-sn-glycerol 3-phosphate  (cytosol)
   Genes: PA14_16860 or PA14_07580
   Note: *JAB 12/19/13 - fatty acid and lipid pathways from Burk mods, GPRs double checked by JAB

88. palmitoyl-glycerol-3-phosphate O-acyltransferase, EC 2.3.1.15
   Glycerol-3-phosphate + Palmitoyl-CoA => CoA + 1-hexadecanoyl-sn-glycerol 3-phosphate  (cytosol)
   Genes: PA14_16860 or PA14_07580
   Note: *JAB 12/19/13 - fatty acid and lipid pathways from Burk mods, GPRs double checked by JAB

89. stearoyl-glycerol-3-phosphate O-acyltransferase, EC 2.3.1.15
   Glycerol-3-phosphate + strcoa => CoA + 1-octadecanoyl-sn-glycerol 3-phosphate  (cytosol)
   Genes: PA14_16860 or PA14_07580
   Note: *JAB 12/19/13 - fatty acid and lipid pathways from Burk mods, GPRs double checked by JAB

90. glycerate kinase, EC 2.7.1.31
   ATP + Glycerate <=> ADP + 3-Phosphoglycerate  (cytosol)
   Genes: PA14_50760

Genes: PA14_17400, PA14_00060, PA14_56570, PA14_31750, PA14_17120, PA14_31760, PA14_71220, PA14_70110, PA14_36690, PA14_16860, PA14_07580, PA14_25640, PA14_17960, PA14_18010, PA14_45190, PA14_50760, PA14_30670, PA14_17675, PA14_11470, PA14_62120